One subsystem of AGORA2 Intestinimonas nov ERR1022454, a genome-scale metabolic model of Intestinimonas nov ERR1022454, version 2.01: 106 reactions and 16 genes.
Reactions are grouped by the subsystem they have in other AGORA2 strains.

- 2-Methylprop-2-enoyl-CoA + H2O -> (S)-3-Hydroxyisobutyryl-CoA in the cytoplasm. 3-hydroxyacyl-CoA dehydratase (3-hydroxyisobutyryl-CoA) (EC 4.2.1.17), encoded by ERR1022454.contigs.RAST.CDS.1060 or ERR1022454.contigs.RAST.CDS.2213. MetaNetX MNXR32870.
- (R)-3-hydroxybutanoyl-CoA(4-) <-> crotonoyl-CoA(4-) + H2O in the cytoplasm. 3-hydroxyacyl-CoA ((R)-3-hydroxybutanoyl-CoA) (EC 4.2.1.55), encoded by ERR1022454.contigs.RAST.CDS.2158 or ERR1022454.contigs.RAST.CDS.2428 or ERR1022454.contigs.RAST.CDS.618 or ERR1022454.contigs.RAST.CDS.2185. MetaNetX MNXR154.
- (S)-3-hydroxybutanoyl-CoA(4-) <-> crotonoyl-CoA(4-) + H2O in the cytoplasm. 3-hydroxyacyl-CoA dehydratase (3-hydroxybutanoyl-CoA) (EC 4.2.1.17), encoded by ERR1022454.contigs.RAST.CDS.2213 or ERR1022454.contigs.RAST.CDS.1060. MetaNetX MNXR1863.
- 2-methylcrotonoyl-CoA(4-) + H2O <-> (2S,3S)-3-hydroxy-2-methylbutanoyl-CoA(4-) in the cytoplasm. 2-Methylprop-2-enoyl-CoA (2-Methylbut-2-enoyl-CoA) (EC 4.2.1.17), encoded by ERR1022454.contigs.RAST.CDS.2213 or ERR1022454.contigs.RAST.CDS.1060. MetaNetX MNXR1873.
- (2S,3S)-3-hydroxy-2-methylbutanoyl-CoA(4-) + NAD+ <-> 2-methylacetoacetyl-CoA(4-) + H+ + NADH in the cytoplasm. 3-hydroxyacyl-CoA dehydrogenase (2-Methylacetoacetyl-CoA) (EC 1.1.1.35), encoded by unknown gene and ERR1022454.contigs.RAST.CDS.2157. MetaNetX MNXR2909.
- ATP + CoA + tetradecanoate (n-C14:0) -> AMP + Diphosphate + Tetradecanoyl-CoA (n-C14:0CoA) in the cytoplasm. Fatty-Acid- Coenzyme A Ligase (Tetradecanoate) (EC 6.2.1.3), encoded by ERR1022454.contigs.RAST.CDS.2206 or ERR1022454.contigs.RAST.CDS.912 or ERR1022454.contigs.RAST.CDS.1707 or ERR1022454.contigs.RAST.CDS.1738.
- ATP + CoA + Hexadecanoate (n-C16:0) -> AMP + Palmitoyl-CoA (n-C16:0CoA) + Diphosphate in the cytoplasm. C160 Fatty Acid Activation (EC 6.2.1.3), encoded by ERR1022454.contigs.RAST.CDS.2206 or ERR1022454.contigs.RAST.CDS.912 or ERR1022454.contigs.RAST.CDS.1707 or ERR1022454.contigs.RAST.CDS.1738.
- ATP + CoA + Hexadecenoate (n-C16:1) <-> AMP + Hexadecenoyl-CoA (n-C16:1CoA) + Diphosphate in the cytoplasm. Fatty-Acid- Coenzyme A Ligase (Hexadecenoate), encoded by ERR1022454.contigs.RAST.CDS.2206 or ERR1022454.contigs.RAST.CDS.912 or ERR1022454.contigs.RAST.CDS.1738 or ERR1022454.contigs.RAST.CDS.1707. MetaNetX MNXR99156.
- ATP + CoA + octadecanoate (n-C18:0) -> AMP + Diphosphate + Stearoyl-CoA (n-C18:0CoA) in the cytoplasm. C180 Fatty Acid Activation (EC 6.2.1.3), encoded by ERR1022454.contigs.RAST.CDS.912 or ERR1022454.contigs.RAST.CDS.2206 or ERR1022454.contigs.RAST.CDS.1707 or ERR1022454.contigs.RAST.CDS.1738.
- ATP + CoA + octadecenoate (n-C18:1) -> AMP + Octadecenoyl-CoA (n-C18:1CoA) + Diphosphate in the cytoplasm. C181 Fatty Acid Activation (EC 6.2.1.3), encoded by ERR1022454.contigs.RAST.CDS.1738 or ERR1022454.contigs.RAST.CDS.1707 or ERR1022454.contigs.RAST.CDS.2206 or ERR1022454.contigs.RAST.CDS.912.
- ATP + CoA + Fatty acid (Anteiso-C15:0) <-> fa4coa,Anteiso-C15:0 CoA Anteisopentadecanoyl-CoA + AMP + Diphosphate in the cytoplasm. fatty-acid--CoA ligase (ANTEISO15) (EC 6.2.1.3), encoded by ERR1022454.contigs.RAST.CDS.1707 or ERR1022454.contigs.RAST.CDS.1738 or ERR1022454.contigs.RAST.CDS.912 or ERR1022454.contigs.RAST.CDS.2206. MetaNetX MNXR27602.
- ATP + CoA + Fatty acid (Anteiso-C17:0) <-> fa12coa,Anteiso-C17:0 CoA Anteisoheptadecanoyl-CoA + AMP + Diphosphate in the cytoplasm. fatty-acid--CoA ligase (ANTEISO17) (EC 6.2.1.3), encoded by ERR1022454.contigs.RAST.CDS.2206 or ERR1022454.contigs.RAST.CDS.912 or ERR1022454.contigs.RAST.CDS.1707 or ERR1022454.contigs.RAST.CDS.1738. MetaNetX MNXR27605.
- ATP + CoA + Fatty acid (Iso-C14:0) <-> AMP + fa1coa,Iso-C14:0 CoA Isotetradecanoyl-CoA + Diphosphate in the cytoplasm. fatty-acid--CoA ligase (ISO14) (EC 6.2.1.3), encoded by ERR1022454.contigs.RAST.CDS.1707 or ERR1022454.contigs.RAST.CDS.1738 or ERR1022454.contigs.RAST.CDS.912 or ERR1022454.contigs.RAST.CDS.2206. MetaNetX MNXR27601.
- ATP + CoA + Fatty acid (Iso-C15:0) <-> AMP + fa3coa,Iso-C15:0 CoA Isopentadecanoyl-CoA + Diphosphate in the cytoplasm. fatty-acid--CoA ligase (ISO15) (EC 6.2.1.3), encoded by ERR1022454.contigs.RAST.CDS.2206 or ERR1022454.contigs.RAST.CDS.912 or ERR1022454.contigs.RAST.CDS.1707 or ERR1022454.contigs.RAST.CDS.1738. MetaNetX MNXR27603.
- ATP + CoA + Fatty acid (iso-C16:0) <-> AMP + fa6coa,Iso-C16:0 CoA Isohexadecanoyl-CoA + Diphosphate in the cytoplasm. fatty-acid--CoA ligase (ISO16) (EC 6.2.1.3), encoded by ERR1022454.contigs.RAST.CDS.1707 or ERR1022454.contigs.RAST.CDS.1738 or ERR1022454.contigs.RAST.CDS.2206 or ERR1022454.contigs.RAST.CDS.912. MetaNetX MNXR27604.
- ATP + CoA + Fatty acid (Iso-C17:0) <-> AMP + fa11coa, Iso-C17:0 CoA Isoheptadecanoyl-CoA + Diphosphate in the cytoplasm. fatty-acid--CoA ligase (ISO17) (EC 6.2.1.3), encoded by ERR1022454.contigs.RAST.CDS.2206 or ERR1022454.contigs.RAST.CDS.912 or ERR1022454.contigs.RAST.CDS.1707 or ERR1022454.contigs.RAST.CDS.1738. MetaNetX MNXR27606.
- Acetoacetyl-CoA + H+ + NADH <-> (S)-3-hydroxybutanoyl-CoA(4-) + NAD+ in the cytoplasm. 3-hydroxyacyl-CoA dehydrogenase (acetoacetyl-CoA) (EC 1.1.1.35), encoded by unknown gene and ERR1022454.contigs.RAST.CDS.2157. MetaNetX MNXR2899.
- 3-Oxohexanoyl-CoA + H+ + NADH <-> (S)-3-Hydroxyhexanoyl-CoA + NAD+ in the cytoplasm. 3-hydroxyacyl-CoA dehydrogenase (3-oxohexanoyl-CoA) (EC 1.1.1.35), encoded by ERR1022454.contigs.RAST.CDS.2157 and unknown gene. MetaNetX MNXR2901.
- 3-Oxooctanoyl-CoA + H+ + NADH <-> (S)-3-Hydroxyoctanoyl-CoA + NAD+ in the cytoplasm. 3-hydroxyacyl-CoA dehydrogenase (3-oxooctanoyl-CoA) (EC 1.1.1.35), encoded by unknown gene and ERR1022454.contigs.RAST.CDS.2157. MetaNetX MNXR2902.
- (S)-3-Hydroxyoctanoyl-CoA <-> H2O + trans-Oct-2-enoyl-CoA in the cytoplasm. 3-hydroxyacyl-CoA dehydratase (3-hydroxyoctanoyl-CoA) (EC 4.2.1.17), encoded by ERR1022454.contigs.RAST.CDS.2213 or ERR1022454.contigs.RAST.CDS.1060. MetaNetX MNXR1867.
- 3-Oxodecanoyl-CoA + H+ + NADH <-> (S)-3-Hydroxydecanoyl-CoA + NAD+ in the cytoplasm. 3-hydroxyacyl-CoA dehydrogenase (3-oxodecanoyl-CoA) (EC 1.1.1.35), encoded by unknown gene and ERR1022454.contigs.RAST.CDS.2157. MetaNetX MNXR2903.
- (S)-3-Hydroxydecanoyl-CoA <-> trans-Dec-2-enoyl-CoA + H2O in the cytoplasm. 3-hydroxyacyl-CoA dehydratase (3-hydroxydecanoyl-CoA) (EC 4.2.1.17), encoded by ERR1022454.contigs.RAST.CDS.1060 or ERR1022454.contigs.RAST.CDS.2213. MetaNetX MNXR1868.
- 3-Oxododecanoyl-CoA + H+ + NADH <-> (S)-3-Hydroxydodecanoyl-CoA + NAD+ in the cytoplasm. 3-hydroxyacyl-CoA dehydrogenase (3-oxododecanoyl-CoA) (EC 1.1.1.35), encoded by unknown gene and ERR1022454.contigs.RAST.CDS.2157. MetaNetX MNXR2904.
- (S)-3-Hydroxydodecanoyl-CoA <-> trans-Dodec-2-enoyl-CoA + H2O in the cytoplasm. 3-hydroxyacyl-CoA dehydratase (3-hydroxydodecanoyl-CoA) (EC 4.2.1.17), encoded by ERR1022454.contigs.RAST.CDS.1060 or ERR1022454.contigs.RAST.CDS.2213. MetaNetX MNXR1869.
- 3-Oxotetradecanoyl-CoA + H+ + NADH <-> (S)-3-Hydroxytetradecanoyl-CoA + NAD+ in the cytoplasm. 3-hydroxyacyl-CoA dehydrogenase (3-oxotetradecanoyl-CoA) (EC 1.1.1.35), encoded by unknown gene and ERR1022454.contigs.RAST.CDS.2157. MetaNetX MNXR2905.
- (S)-3-Hydroxytetradecanoyl-CoA <-> H2O + trans-Tetradec-2-enoyl-CoA in the cytoplasm. 3-hydroxyacyl-CoA dehydratase (3-hydroxytetradecanoyl-CoA) (EC 4.2.1.17), encoded by ERR1022454.contigs.RAST.CDS.1060 or ERR1022454.contigs.RAST.CDS.2213. MetaNetX MNXR1870.
- 3-oxopalmitoyl-CoA(4-) + H+ + NADH <-> (S)-3-Hydroxyhexadecanoyl-CoA + NAD+ in the cytoplasm. 3-hydroxyacyl-CoA dehydrogenase (3-oxohexadecanoyl-CoA) (EC 1.1.1.35), encoded by unknown gene and ERR1022454.contigs.RAST.CDS.2157. MetaNetX MNXR2906.
- (S)-3-Hydroxyhexadecanoyl-CoA <-> H2O + trans-Hexadec-2-enoyl-CoA in the cytoplasm. 3-hydroxyacyl-CoA dehydratase (3-hydroxyhexadecanoyl-CoA) (EC 4.2.1.17), encoded by ERR1022454.contigs.RAST.CDS.2213 or ERR1022454.contigs.RAST.CDS.1060. MetaNetX MNXR1871.
- (3S)-3-Hydroxyadipyl-CoA + NAD+ -> H+ + NADH + 3-Oxoadipyl-CoA in the cytoplasm. 3-hydroxyadipyl-CoA dehydrogenase (NADH) (EC 1.1.1.35), encoded by ERR1022454.contigs.RAST.CDS.2157 and unknown gene. MetaNetX MNXR60328.
- 10-methyl-3-hydroxy-dodecanoyl-ACP -> 10-methyl-trans-dodec-2-enoyl-ACP + H2O in the cytoplasm. 10-methyl-3-hydroxy-dodecanoyl-ACP hydro-lyase (EC 4.2.1.59), no gene assigned. MetaNetX MNXR27647.
- 10-methyl-trans-dodec-2-enoyl-ACP + H+ + NADPH -> 10-methyl-dodecanoyl-ACP + NADP+ in the cytoplasm. 10mtddec2eACP[c][e]:nad[c]P+ oxidoreductase (A-specific) (EC 1.3.1.10), no gene assigned. MetaNetX MNXR27648.
- 10-methyl-dodecanoyl-ACP + H+ + Malonyl-[acyl-carrier protein] -> 12-methyl-3-oxo-tetra-decanoyl-ACP + acyl carrier protein + CO2 in the cytoplasm. 10-methyl-dodecanoyl-ACPmalonyl-[acyl-carrier-protein] C-acyltransferase (decarboxylating) (EC 2.3.1.41), encoded by ERR1022454.contigs.RAST.CDS.2801 and ERR1022454.contigs.RAST.CDS.2805. MetaNetX MNXR47558.
- 12-methyl-3-oxo-tetra-decanoyl-ACP + H+ + NADPH <-> 12-methyl-3-hydroxy-tetra-decanoyl-ACP + NADP+ in the cytoplasm. 12-methyl-3-oxo-tetra-decanoyl-ACPNADP+ oxidoreductase (EC 1.1.1.100), encoded by ERR1022454.contigs.RAST.CDS.1346 or ERR1022454.contigs.RAST.CDS.2161 or ERR1022454.contigs.RAST.CDS.2802. MetaNetX MNXR27650.
- 12-methyl-3-hydroxy-tetra-decanoyl-ACP -> 12-methyl-trans-tetra-dec-2-enoyl-ACP + H2O in the cytoplasm. 12-methyl-3-hydroxy-tetra-decanoyl-ACP hydro-lyase (EC 4.2.1.59), no gene assigned. MetaNetX MNXR27651.
- 12-methyl-trans-tetra-dec-2-enoyl-ACP + H+ + NADPH -> 12-methyl-tetra-decanoyl-ACP + NADP+ in the cytoplasm. 12mtmrs2eACP[c][e]:nad[c]P+ oxidoreductase (A-specific) (EC 1.3.1.10), no gene assigned. MetaNetX MNXR27652.
- 12-methyl-tetra-decanoyl-ACP + H+ + Malonyl-[acyl-carrier protein] -> 14-methyl-3-oxo-hexa-decanoyl-ACP + acyl carrier protein + CO2 in the cytoplasm. 12-methyl-tetra-decanoyl-ACPmalonyl-[acyl-carrier-protein] C-acyltransferase (decarboxylating) (EC 2.3.1.41), encoded by ERR1022454.contigs.RAST.CDS.2801 and ERR1022454.contigs.RAST.CDS.2805. MetaNetX MNXR47559.
- 14-methyl-3-oxo-hexa-decanoyl-ACP + H+ + NADPH <-> 14-methyl-3-hydroxy-hexa-decanoyl-ACP + NADP+ in the cytoplasm. 14-methyl-3-oxo-hexa-decanoyl-ACPNADP+ oxidoreductase (EC 1.1.1.100), encoded by ERR1022454.contigs.RAST.CDS.2161 or ERR1022454.contigs.RAST.CDS.2802 or ERR1022454.contigs.RAST.CDS.1346. MetaNetX MNXR27654.
- 14-methyl-3-hydroxy-hexa-decanoyl-ACP -> 14-methyl-trans-hexa-dec-2-enoyl-ACP + H2O in the cytoplasm. 14-methyl-3-hydroxy-hexa-decanoyl-ACP hydro-lyase (EC 4.2.1.59), no gene assigned. MetaNetX MNXR27655.
- 14-methyl-trans-hexa-dec-2-enoyl-ACP + H+ + NADPH -> 14-methyl-hexa-decanoyl-ACP + NADP+ in the cytoplasm. 14mtpalm2eACP[c][e]:nad[c]P+ oxidoreductase (A-specific) (EC 1.3.1.10), no gene assigned. MetaNetX MNXR27656.
- acyl carrier protein + CO2 + H2O + Myristoyl-ACP (n-C14:0ACP) + 2 NADP+ -> Dodecanoyl-ACP (n-C12:0ACP) + 3 H+ + Malonyl-[acyl-carrier protein] + 2 NADPH in the cytoplasm. Fatty-acyl-ACP synthase (n-C14:0ACP), reversed, no gene assigned. MetaNetX MNXR55397.
- Dodecanoyl-ACP (n-C12:0ACP) + H+ + Malonyl-[acyl-carrier protein] -> 3-Oxotetradecanoyl-[acyl-carrier protein] + acyl carrier protein + CO2 in the cytoplasm. 3-oxoacyl-[acyl-carrier-protein] synthase (n-C14:0) (EC 2.3.1.41), encoded by ERR1022454.contigs.RAST.CDS.2805 and ERR1022454.contigs.RAST.CDS.2801. MetaNetX MNXR81382.
- 3-Oxotetradecanoyl-[acyl-carrier protein] + H+ + NADPH <-> (R)-3-Hydroxytetradecanoyl-[acyl-carrier protein] + NADP+ in the cytoplasm. 3-oxoacyl-[acyl-carrier-protein] reductase (n-C14:0) (EC 1.1.1.100), encoded by ERR1022454.contigs.RAST.CDS.1346 or ERR1022454.contigs.RAST.CDS.2161 or ERR1022454.contigs.RAST.CDS.2802. MetaNetX MNXR68185.
- H+ + Malonyl-[acyl-carrier protein] + Octanoyl-ACP (n-C8:0ACP) -> 3-Oxodecanoyl-[acyl-carrier protein] + acyl carrier protein + CO2 in the cytoplasm. 3-oxoacyl-[acyl-carrier-protein] synthase (n-C10:0) (EC 2.3.1.41), encoded by ERR1022454.contigs.RAST.CDS.2801 and ERR1022454.contigs.RAST.CDS.2805. MetaNetX MNXR81380.
- 3-Oxodecanoyl-[acyl-carrier protein] + H+ + NADPH <-> (R)-3-Hydroxydecanoyl-[acyl-carrier protein] + NADP+ in the cytoplasm. 3-oxoacyl-[acyl-carrier-protein] reductase (n-C10:0) (EC 1.1.1.100), encoded by ERR1022454.contigs.RAST.CDS.2802 or ERR1022454.contigs.RAST.CDS.2161 or ERR1022454.contigs.RAST.CDS.1346. MetaNetX MNXR68183.
- 10-methyl-undecanoyl-ACP + H+ + Malonyl-[acyl-carrier protein] -> 12-methyl-3-oxo-tridecanoyl-ACP + acyl carrier protein + CO2 in the cytoplasm. 10-methyl-undecanoyl-ACPmalonyl-[acyl-carrier-protein] C-acyltransferase (decarboxylating) (EC 2.3.1.41), encoded by ERR1022454.contigs.RAST.CDS.2805 and ERR1022454.contigs.RAST.CDS.2801. MetaNetX MNXR47572.
- 12-methyl-3-oxo-tridecanoyl-ACP + H+ + NADPH <-> 12-methyl-3-hydroxy-tridecanoyl-ACP + NADP+ in the cytoplasm. 12-methyl-3-oxo-tridecanoyl-ACPNADP+ oxidoreductase (EC 1.1.1.100), encoded by ERR1022454.contigs.RAST.CDS.1346 or ERR1022454.contigs.RAST.CDS.2161 or ERR1022454.contigs.RAST.CDS.2802. MetaNetX MNXR27700.
- 11-methyl-dodecanoyl-ACP + H+ + Malonyl-[acyl-carrier protein] -> 13-methyl-3-oxo-tetra-decanoyl-ACP + acyl carrier protein + CO2 in the cytoplasm. 11-methyl-dodecanoyl-ACPmalonyl-[acyl-carrier-protein] C-acyltransferase (decarboxylating) (EC 2.3.1.41), encoded by ERR1022454.contigs.RAST.CDS.2801 and ERR1022454.contigs.RAST.CDS.2805. MetaNetX MNXR47565.
- 13-methyl-3-oxo-tetra-decanoyl-ACP + H+ + NADPH <-> 13-methyl-3-hydroxy-tetra-decanoyl-ACP + NADP+ in the cytoplasm. 13-methyl-3-oxo-tetra-decanoyl-ACPNADP+ oxidoreductase (EC 1.1.1.100), encoded by ERR1022454.contigs.RAST.CDS.1346 or ERR1022454.contigs.RAST.CDS.2161 or ERR1022454.contigs.RAST.CDS.2802. MetaNetX MNXR27675.
- 13-methyl-3-hydroxy-tetra-decanoyl-ACP -> 13-methyl-trans-tetra-dec-2-enoyl-ACP + H2O in the cytoplasm. 13-methyl-3-hydroxy-tetra-decanoyl-ACP hydro-lyase (EC 4.2.1.59), no gene assigned. MetaNetX MNXR27676.
- 13-methyl-trans-tetra-dec-2-enoyl-ACP + H+ + NADH -> 13-methyl-tetra-decanoyl-ACP + NAD+ in the cytoplasm. 13-methyl-trans-tetra-dec-2-enoyl-ACPNAD+ oxidoreductase (A-specific) (EC 1.3.1.9), no gene assigned. MetaNetX MNXR27717.
- 13-methyl-tetra-decanoyl-ACP + H+ + Malonyl-[acyl-carrier protein] -> 15-methyl-3-oxo-hexa-decanoyl-ACP + acyl carrier protein + CO2 in the cytoplasm. 13-methyl-tetra-decanoyl-ACPmalonyl-[acyl-carrier-protein] C-acyltransferase (decarboxylating) (EC 2.3.1.41), encoded by ERR1022454.contigs.RAST.CDS.2805 and ERR1022454.contigs.RAST.CDS.2801. MetaNetX MNXR47566.
- 15-methyl-3-oxo-hexa-decanoyl-ACP + H+ + NADPH <-> 15-methyl-3-hydroxy-hexa-decanoyl-ACP + NADP+ in the cytoplasm. 15-methyl-3-oxo-hexa-decanoyl-ACPNADP+ oxidoreductase (EC 1.1.1.100), encoded by ERR1022454.contigs.RAST.CDS.1346 or ERR1022454.contigs.RAST.CDS.2802 or ERR1022454.contigs.RAST.CDS.2161. MetaNetX MNXR27679.
- 15-methyl-3-hydroxy-hexa-decanoyl-ACP -> 15-methyl-trans-hexa-dec-2-enoyl-ACP + H2O in the cytoplasm. 15-methyl-3-hydroxy-hexa-decanoyl-ACP hydro-lyase (EC 4.2.1.59), no gene assigned. MetaNetX MNXR27680.
- 15-methyl-trans-hexa-dec-2-enoyl-ACP + H+ + NADPH -> 15-methyl-hexa-decanoyl-ACP + NADP+ in the cytoplasm. 15mtpalm2eACP[c][e]:nad[c]P+ oxidoreductase (A-specific) (EC 1.3.1.10), no gene assigned. MetaNetX MNXR27681.
- Decanoyl-ACP (n-C10:0ACP) + H+ + Malonyl-[acyl-carrier protein] -> 3-Oxododecanoyl-[acyl-carrier protein] + acyl carrier protein + CO2 in the cytoplasm. 3-oxoacyl-[acyl-carrier-protein] synthase (n-C12:0) (EC 2.3.1.41), encoded by ERR1022454.contigs.RAST.CDS.2805 and ERR1022454.contigs.RAST.CDS.2801. MetaNetX MNXR81381.
- 3-Oxododecanoyl-[acyl-carrier protein] + H+ + NADPH <-> (R)-3-Hydroxydodecanoyl-[acyl-carrier protein] + NADP+ in the cytoplasm. 3-oxoacyl-[acyl-carrier-protein] reductase (n-C12:0) (EC 1.1.1.100), encoded by ERR1022454.contigs.RAST.CDS.1346 or ERR1022454.contigs.RAST.CDS.2802 or ERR1022454.contigs.RAST.CDS.2161. MetaNetX MNXR68184.
- 12-methyl-tridecanoyl-ACP + H+ + Malonyl-[acyl-carrier protein] -> 14-methyl-3-oxo-pentadecanoyl-ACP + acyl carrier protein + CO2 in the cytoplasm. 12-methyl-tridecanoyl-ACPmalonyl-[acyl-carrier-protein] C-acyltransferase (decarboxylating) (EC 2.3.1.41), encoded by ERR1022454.contigs.RAST.CDS.2801 and ERR1022454.contigs.RAST.CDS.2805. MetaNetX MNXR47573.
- 14-methyl-3-oxo-pentadecanoyl-ACP + H+ + NADPH <-> 14-methyl-3-hydroxy-pentadecanoyl-ACP + NADP+ in the cytoplasm. 14-methyl-3-oxo-pentadecanoyl-ACPNADP+ oxidoreductase (EC 1.1.1.100), encoded by ERR1022454.contigs.RAST.CDS.2802 or ERR1022454.contigs.RAST.CDS.2161 or ERR1022454.contigs.RAST.CDS.1346. MetaNetX MNXR27704.
- H+ + Malonyl-[acyl-carrier protein] + Myristoyl-ACP (n-C14:0ACP) -> 3-Oxohexadecanoyl-[acyl-carrier protein] + acyl carrier protein + CO2 in the cytoplasm. 3-oxoacyl-[acyl-carrier-protein] synthase (n-C16:0) (EC 2.3.1.41), encoded by ERR1022454.contigs.RAST.CDS.2805 and ERR1022454.contigs.RAST.CDS.2801. MetaNetX MNXR81383.
- 3-Oxohexadecanoyl-[acyl-carrier protein] + H+ + NADPH <-> R-3-hydroxypalmitoyl-[acyl-carrier protein] + NADP+ in the cytoplasm. 3-oxoacyl-[acyl-carrier-protein] reductase (n-C16:0) (EC 1.1.1.100), encoded by ERR1022454.contigs.RAST.CDS.1346 or ERR1022454.contigs.RAST.CDS.2802 or ERR1022454.contigs.RAST.CDS.2161. MetaNetX MNXR68186.
- H+ + Malonyl-[acyl-carrier protein] + Palmitoyl-ACP (n-C16:0ACP) -> 3-Oxooctadecanoyl-[acyl-carrier protein] + acyl carrier protein + CO2 in the cytoplasm. 3-oxoacyl-[acyl-carrier-protein] synthase (n-C18:0) (EC 2.3.1.41), encoded by ERR1022454.contigs.RAST.CDS.2805 and ERR1022454.contigs.RAST.CDS.2801. MetaNetX MNXR79893.
- 3-Oxooctadecanoyl-[acyl-carrier protein] + H+ + NADPH <-> (R)-3-Hydroxyoctadecanoyl-[acyl-carrier protein] + NADP+ in the cytoplasm. 3-oxoacyl-[acyl-carrier-protein] reductase (n-C18:0) (EC 1.1.1.100), encoded by ERR1022454.contigs.RAST.CDS.2802 or ERR1022454.contigs.RAST.CDS.2161 or ERR1022454.contigs.RAST.CDS.1346. MetaNetX MNXR27735.
- 2-methylpropionyl-ACP,isobutyryl-ACP + H+ + Malonyl-[acyl-carrier protein] -> 4-methyl-3-oxo-pentanoyl-ACP + acyl carrier protein + CO2 in the cytoplasm. 2-methylpropionyl-ACPmalonyl-[acyl-carrier-protein] C-acyltransferase (decarboxylating) (EC 2.3.1.41), encoded by ERR1022454.contigs.RAST.CDS.2801 and ERR1022454.contigs.RAST.CDS.2805. MetaNetX MNXR47568.
- 4-methyl-3-oxo-pentanoyl-ACP + H+ + NADPH <-> 4-methyl-3-hydroxy-pentanoyl-ACP + NADP+ in the cytoplasm. 4-methyl-3-oxo-pentanoyl-ACPNADP+ oxidoreductase (EC 1.1.1.100), encoded by ERR1022454.contigs.RAST.CDS.2802 or ERR1022454.contigs.RAST.CDS.2161 or ERR1022454.contigs.RAST.CDS.1346. MetaNetX MNXR27684.
- 3-methylbutanoyl-ACP,isovaleryl-ACP + H+ + Malonyl-[acyl-carrier protein] -> 5-methyl-3-oxo-hexanoyl-ACP + acyl carrier protein + CO2 in the cytoplasm. 3-methylbutanoyl-ACPmalonyl-[acyl-carrier-protein] C-acyltransferase (decarboxylating) (EC 2.3.1.41), encoded by ERR1022454.contigs.RAST.CDS.2801 and ERR1022454.contigs.RAST.CDS.2805. MetaNetX MNXR47561.
- 5-methyl-3-oxo-hexanoyl-ACP + H+ + NADPH <-> 5-methyl-3-hydroxy-hexanoyl-ACP + NADP+ in the cytoplasm. 5-methyl-3-oxo-hexanoyl-ACPNADP+ oxidoreductase (EC 1.1.1.100), encoded by ERR1022454.contigs.RAST.CDS.2161 or ERR1022454.contigs.RAST.CDS.2802 or ERR1022454.contigs.RAST.CDS.1346. MetaNetX MNXR27659.
- 5-methyl-3-hydroxy-hexanoyl-ACP -> 5-methyl-trans-hex-2-enoyl-ACP + H2O in the cytoplasm. 5-methyl-3-hydroxy-hexanoyl-ACP hydro-lyase (EC 4.2.1.59), no gene assigned. MetaNetX MNXR27660.
- 5-methyl-trans-hex-2-enoyl-ACP + H+ + NADPH -> 5-methyl-hexanoyl-ACP + NADP+ in the cytoplasm. 5mthex2eACP[c][e]:nad[c]P+ oxidoreductase (A-specific) (EC 1.3.1.10), no gene assigned. MetaNetX MNXR27661.
- 5-methyl-hexanoyl-ACP + H+ + Malonyl-[acyl-carrier protein] -> 7-methyl-3-oxo-octanoyl-ACP + acyl carrier protein + CO2 in the cytoplasm. 5-methyl-hexanoyl-ACPmalonyl-[acyl-carrier-protein] C-acyltransferase (decarboxylating) (EC 2.3.1.41), encoded by ERR1022454.contigs.RAST.CDS.2801 and ERR1022454.contigs.RAST.CDS.2805. MetaNetX MNXR47562.
- 7-methyl-3-oxo-octanoyl-ACP + H+ + NADPH <-> 7-methyl-3-hydroxy-octanoyl-ACP + NADP+ in the cytoplasm. 7-methyl-3-oxo-octanoyl-ACPNADP+ oxidoreductase (EC 1.1.1.100), encoded by ERR1022454.contigs.RAST.CDS.1346 or ERR1022454.contigs.RAST.CDS.2802 or ERR1022454.contigs.RAST.CDS.2161. MetaNetX MNXR27663.
- 7-methyl-3-hydroxy-octanoyl-ACP -> 7-methyl-trans-oct-2-enoyl-ACP + H2O in the cytoplasm. 7-methyl-3-hydroxy-octanoyl-ACP hydro-lyase (EC 4.2.1.59), no gene assigned. MetaNetX MNXR27664.
- 7-methyl-trans-oct-2-enoyl-ACP + H+ + NADPH -> 7-methyl-octanoyl-ACP + NADP+ in the cytoplasm. 7mtoct2eACP[c][e]:nad[c]P+ oxidoreductase (A-specific) (EC 1.3.1.10), no gene assigned. MetaNetX MNXR27665.
- 7-methyl-octanoyl-ACP + H+ + Malonyl-[acyl-carrier protein] -> 9-methyl-3-oxo-decanoyl-ACP + acyl carrier protein + CO2 in the cytoplasm. 7-methyl-octanoyl-ACPmalonyl-[acyl-carrier-protein] C-acyltransferase (decarboxylating) (EC 2.3.1.41), encoded by ERR1022454.contigs.RAST.CDS.2801 and ERR1022454.contigs.RAST.CDS.2805. MetaNetX MNXR47563.
- 9-methyl-3-oxo-decanoyl-ACP + H+ + NADPH <-> 9-methyl-3-hydroxy-decanoyl-ACP + NADP+ in the cytoplasm. 9-methyl-3-oxo-decanoyl-ACPNADP+ oxidoreductase (EC 1.1.1.100), encoded by ERR1022454.contigs.RAST.CDS.2802 or ERR1022454.contigs.RAST.CDS.2161 or ERR1022454.contigs.RAST.CDS.1346. MetaNetX MNXR27667.
- 9-methyl-3-hydroxy-decanoyl-ACP -> 9-methyl-trans-dec-2-enoyl-ACP + H2O in the cytoplasm. 9-methyl-3-hydroxy-decanoyl-ACP hydro-lyase (EC 4.2.1.59), no gene assigned. MetaNetX MNXR27668.
- 9-methyl-trans-dec-2-enoyl-ACP + H+ + NADH -> 9-methyl-decanoyl-ACP + NAD+ in the cytoplasm. 9-methyl-trans-dec-2-enoyl-ACPNAD+ oxidoreductase (A-specific) (EC 1.3.1.9), no gene assigned. MetaNetX MNXR27715.
- 9-methyl-decanoyl-ACP + H+ + Malonyl-[acyl-carrier protein] -> 11-methyl-3-oxo-dodecanoyl-ACP + acyl carrier protein + CO2 in the cytoplasm. 9-methyl-decanoyl-ACPmalonyl-[acyl-carrier-protein] C-acyltransferase (decarboxylating) (EC 2.3.1.41), encoded by ERR1022454.contigs.RAST.CDS.2801 and ERR1022454.contigs.RAST.CDS.2805. MetaNetX MNXR47564.
- 11-methyl-3-oxo-dodecanoyl-ACP + H+ + NADPH <-> 11-methyl-3-hydroxy-dodecanoyl-ACP + NADP+ in the cytoplasm. 11-methyl-3-oxo-dodecanoyl-ACPNADP+ oxidoreductase (EC 1.1.1.100), encoded by ERR1022454.contigs.RAST.CDS.2161 or ERR1022454.contigs.RAST.CDS.2802 or ERR1022454.contigs.RAST.CDS.1346. MetaNetX MNXR27671.
- 11-methyl-3-hydroxy-dodecanoyl-ACP -> 11-methyl-trans-dodec-2-enoyl-ACP + H2O in the cytoplasm. 11-methyl-3-hydroxy-dodecanoyl-ACP hydro-lyase (EC 4.2.1.59), no gene assigned. MetaNetX MNXR27672.
- 11-methyl-trans-dodec-2-enoyl-ACP + H+ + NADH -> 11-methyl-dodecanoyl-ACP + NAD+ in the cytoplasm. 11-methyl-trans-dodec-2-enoyl-ACPNAD+ oxidoreductase (A-specific) (EC 1.3.1.9), no gene assigned. MetaNetX MNXR27716.
- 2-methylbutanoyl-ACP,2-methylbutyryl-ACP + H+ + Malonyl-[acyl-carrier protein] -> 4-methyl-3-oxo-hexanoyl-ACP + acyl carrier protein + CO2 in the cytoplasm. 4-methyl-3-oxo-hexanoyl-ACPmalonyl-[acyl-carrier-protein] C-acyltransferase (decarboxylating) (EC 2.3.1.41), encoded by ERR1022454.contigs.RAST.CDS.2801 and ERR1022454.contigs.RAST.CDS.2805. MetaNetX MNXR47554.
- 4-methyl-3-oxo-hexanoyl-ACP + H+ + NADPH <-> 4-methyl-3-hydroxy-hexanoyl-ACP + NADP+ in the cytoplasm. 4-methyl-3-oxo-hexanoyl-ACPNADP+ oxidoreductase (EC 1.1.1.100), encoded by ERR1022454.contigs.RAST.CDS.1346 or ERR1022454.contigs.RAST.CDS.2802 or ERR1022454.contigs.RAST.CDS.2161. MetaNetX MNXR27634.
- 4-methyl-3-hydroxy-hexanoyl-ACP -> 4-methyl-trans-hex-2-enoyl-ACP + H2O in the cytoplasm. 4-methyl-3-hydroxy-hexanoyl-ACP hydro-lyase (EC 4.2.1.59), no gene assigned. MetaNetX MNXR27635.
- 4-methyl-trans-hex-2-enoyl-ACP + H+ + NADPH -> 4-methyl-hexanoyl-ACP + NADP+ in the cytoplasm. 4mthex2eACP[c][e]:nad[c]P+ oxidoreductase (A-specific) (EC 1.3.1.10), no gene assigned. MetaNetX MNXR27636.
- 4-methyl-hexanoyl-ACP + H+ + Malonyl-[acyl-carrier protein] -> 6-methyl-3-oxo-octanoyl-ACP + acyl carrier protein + CO2 in the cytoplasm. 4-methyl-hexanoyl-ACPmalonyl-[acyl-carrier-protein] C-acyltransferase (decarboxylating) (EC 2.3.1.41), encoded by ERR1022454.contigs.RAST.CDS.2801 and ERR1022454.contigs.RAST.CDS.2805. MetaNetX MNXR47555.
- 6-methyl-3-oxo-octanoyl-ACP + H+ + NADPH <-> 6-methyl-3-hydroxy-octanoyl-ACP + NADP+ in the cytoplasm. 6-methyl-3-oxo-octanoyl-ACPNADP+ oxidoreductase (EC 1.1.1.100), encoded by ERR1022454.contigs.RAST.CDS.1346 or ERR1022454.contigs.RAST.CDS.2802 or ERR1022454.contigs.RAST.CDS.2161. MetaNetX MNXR27638.
- 6-methyl-3-hydroxy-octanoyl-ACP -> 6-methyl-trans-oct-2-enoyl-ACP + H2O in the cytoplasm. 6-methyl-3-hydroxy-octanoyl-ACP hydro-lyase (EC 4.2.1.59), no gene assigned. MetaNetX MNXR27639.
- 6-methyl-trans-oct-2-enoyl-ACP + H+ + NADH -> 6-methyl-octanoyl-ACP + NAD+ in the cytoplasm. 6-methyl-trans-oct-2-enoyl-ACPNAD+ oxidoreductase (A-specific) (EC 1.3.1.9), no gene assigned. MetaNetX MNXR27708.
- 6-methyl-octanoyl-ACP + H+ + Malonyl-[acyl-carrier protein] -> 8-methyl-3-oxo-decanoyl-ACP + acyl carrier protein + CO2 in the cytoplasm. 6-methyl-octanoyl-ACPmalonyl-[acyl-carrier-protein] C-acyltransferase (decarboxylating) (EC 2.3.1.41), encoded by ERR1022454.contigs.RAST.CDS.2801 and ERR1022454.contigs.RAST.CDS.2805. MetaNetX MNXR47556.
- 8-methyl-3-oxo-decanoyl-ACP + H+ + NADPH <-> 8-methyl-3-hydroxy-decanoyl-ACP + NADP+ in the cytoplasm. 8-methyl-3-oxo-decanoyl-ACPNADP+ oxidoreductase (EC 1.1.1.100), encoded by ERR1022454.contigs.RAST.CDS.1346 or ERR1022454.contigs.RAST.CDS.2161 or ERR1022454.contigs.RAST.CDS.2802. MetaNetX MNXR27642.
- 8-methyl-3-hydroxy-decanoyl-ACP -> 8-methyl-trans-dec-2-enoyl-ACP + H2O in the cytoplasm. 8-methyl-3-hydroxy-decanoyl-ACP hydro-lyase (EC 4.2.1.59), no gene assigned. MetaNetX MNXR27643.
- 8-methyl-trans-dec-2-enoyl-ACP + H+ + NADH -> 8-methyl-decanoyl-ACP + NAD+ in the cytoplasm. 8-methyl-trans-dec-2-enoyl-ACPNAD+ oxidoreductase (A-specific) (EC 1.3.1.9), no gene assigned. MetaNetX MNXR27709.
- 8-methyl-decanoyl-ACP + H+ + Malonyl-[acyl-carrier protein] -> 10-methyl-3-oxo-dodecanoyl-ACP + acyl carrier protein + CO2 in the cytoplasm. 8-methyl-decanoyl-ACPmalonyl-[acyl-carrier-protein] C-acyltransferase (decarboxylating) (EC 2.3.1.41), encoded by ERR1022454.contigs.RAST.CDS.2805 and ERR1022454.contigs.RAST.CDS.2801. MetaNetX MNXR47557.
- 10-methyl-3-oxo-dodecanoyl-ACP + H+ + NADPH <-> 10-methyl-3-hydroxy-dodecanoyl-ACP + NADP+ in the cytoplasm. 10-methyl-3-oxo-dodecanoyl-ACPNADP+ oxidoreductase (EC 1.1.1.100), encoded by ERR1022454.contigs.RAST.CDS.1346 or ERR1022454.contigs.RAST.CDS.2161 or ERR1022454.contigs.RAST.CDS.2802. MetaNetX MNXR27646.
- 4-methyl-pentanoyl-ACP + H+ + Malonyl-[acyl-carrier protein] -> 6-methyl-3-oxo-heptanoyl-ACP + acyl carrier protein + CO2 in the cytoplasm. 4-methyl-pentanoyl-ACPmalonyl-[acyl-carrier-protein] C-acyltransferase (decarboxylating) (EC 2.3.1.41), encoded by ERR1022454.contigs.RAST.CDS.2801 and ERR1022454.contigs.RAST.CDS.2805. MetaNetX MNXR47569.
- 6-methyl-3-oxo-heptanoyl-ACP + H+ + NADPH <-> 6-methyl-3-hydroxy-heptanoyl-ACP + NADP+ in the cytoplasm. 6-methyl-3-oxo-heptanoyl-ACPNADP+ oxidoreductase (EC 1.1.1.100), encoded by ERR1022454.contigs.RAST.CDS.2161 or ERR1022454.contigs.RAST.CDS.2802 or ERR1022454.contigs.RAST.CDS.1346. MetaNetX MNXR27688.
- Butyryl-ACP (n-C4:0ACP) + H+ + Malonyl-[acyl-carrier protein] -> 3-Oxohexanoyl-[acyl-carrier protein] + acyl carrier protein + CO2 in the cytoplasm. 3-oxoacyl-[acyl-carrier-protein] synthase (n-C6:0) (EC 2.3.1.41), encoded by ERR1022454.contigs.RAST.CDS.2801 and ERR1022454.contigs.RAST.CDS.2805. MetaNetX MNXR81385.
- 3-Oxohexanoyl-[acyl-carrier protein] + H+ + NADPH <-> (R)-3-Hydroxyhexanoyl-[acyl-carrier protein] + NADP+ in the cytoplasm. 3-oxoacyl-[acyl-carrier-protein] reductase (n-C6:0) (EC 1.1.1.100), encoded by ERR1022454.contigs.RAST.CDS.2161 or ERR1022454.contigs.RAST.CDS.2802 or ERR1022454.contigs.RAST.CDS.1346. MetaNetX MNXR68190.
- 6-methyl-heptanoyl-ACP + H+ + Malonyl-[acyl-carrier protein] -> 8-methyl-3-oxo-nonanoyl-ACP + acyl carrier protein + CO2 in the cytoplasm. 6-methyl-heptanoyl-ACPmalonyl-[acyl-carrier-protein] C-acyltransferase (decarboxylating) (EC 2.3.1.41), encoded by ERR1022454.contigs.RAST.CDS.2805 and ERR1022454.contigs.RAST.CDS.2801. MetaNetX MNXR47570.
- 8-methyl-3-oxo-nonanoyl-ACP + H+ + NADPH <-> 8-methyl-3-hydroxy-nonanoyl-ACP + NADP+ in the cytoplasm. 8-methyl-3-oxo-nonanoyl-ACPNADP+ oxidoreductase (EC 1.1.1.100), encoded by ERR1022454.contigs.RAST.CDS.2161 or ERR1022454.contigs.RAST.CDS.2802 or ERR1022454.contigs.RAST.CDS.1346. MetaNetX MNXR27692.
- H+ + Hexanoyl-ACP (n-C6:0ACP) + Malonyl-[acyl-carrier protein] -> 3-Oxooctanoyl-[acyl-carrier protein] + acyl carrier protein + CO2 in the cytoplasm. 3-oxoacyl-[acyl-carrier-protein] synthase (n-C8:0) (EC 2.3.1.41), encoded by ERR1022454.contigs.RAST.CDS.2805 and ERR1022454.contigs.RAST.CDS.2801. MetaNetX MNXR81386.
- 3-Oxooctanoyl-[acyl-carrier protein] + H+ + NADPH <-> (R)-3-Hydroxyoctanoyl-[acyl-carrier protein] + NADP+ in the cytoplasm. 3-oxoacyl-[acyl-carrier-protein] reductase (n-C8:0) (EC 1.1.1.100), encoded by ERR1022454.contigs.RAST.CDS.2802 or ERR1022454.contigs.RAST.CDS.2161 or ERR1022454.contigs.RAST.CDS.1346. MetaNetX MNXR68191.
- 8-methyl-nonanoyl-ACP + H+ + Malonyl-[acyl-carrier protein] -> 10-methyl-3-oxo-undecanoyl-ACP + acyl carrier protein + CO2 in the cytoplasm. 8-methyl-nonanoyl-ACPmalonyl-[acyl-carrier-protein] C-acyltransferase (decarboxylating) (EC 2.3.1.41), encoded by ERR1022454.contigs.RAST.CDS.2801 and ERR1022454.contigs.RAST.CDS.2805. MetaNetX MNXR47571.
- 10-methyl-3-oxo-undecanoyl-ACP + H+ + NADPH <-> 10-methyl-3-hydroxy-undecanoyl-ACP + NADP+ in the cytoplasm. 10-methyl-3-oxo-undecanoyl-ACPNADP+ oxidoreductase (EC 1.1.1.100), encoded by ERR1022454.contigs.RAST.CDS.1346 or ERR1022454.contigs.RAST.CDS.2161 or ERR1022454.contigs.RAST.CDS.2802. MetaNetX MNXR27696.
- Acetyl-ACP + H+ + Malonyl-[acyl-carrier protein] -> acyl carrier protein + Acetoacetyl-ACP + CO2 in the cytoplasm. beta-ketoacyl-ACP synthase (EC 2.3.1.41), encoded by ERR1022454.contigs.RAST.CDS.2805 and ERR1022454.contigs.RAST.CDS.2801. MetaNetX MNXR83172.
- Acetoacetyl-ACP + H+ + NADPH <-> (3R)-3-Hydroxyacyl-[acyl-carrier protein] + NADP+ in the cytoplasm. 3-oxoacyl-[acyl-carrier-protein] reductase (n-C4:0) (EC 1.1.1.100), encoded by ERR1022454.contigs.RAST.CDS.2802 or ERR1022454.contigs.RAST.CDS.2161 or ERR1022454.contigs.RAST.CDS.1346. MetaNetX MNXR74285.

Genes: ERR1022454.contigs.RAST.CDS.2802, ERR1022454.contigs.RAST.CDS.2161, ERR1022454.contigs.RAST.CDS.1346, ERR1022454.contigs.RAST.CDS.2801, ERR1022454.contigs.RAST.CDS.2805, ERR1022454.contigs.RAST.CDS.2213, ERR1022454.contigs.RAST.CDS.1060, ERR1022454.contigs.RAST.CDS.2158, ERR1022454.contigs.RAST.CDS.2428, ERR1022454.contigs.RAST.CDS.618, ERR1022454.contigs.RAST.CDS.2185, ERR1022454.contigs.RAST.CDS.2206, ERR1022454.contigs.RAST.CDS.912, ERR1022454.contigs.RAST.CDS.1707, ERR1022454.contigs.RAST.CDS.1738, ERR1022454.contigs.RAST.CDS.2157

Subsystem: Fatty acid synthesis